Pentose and glucuronate interconversions in Clostridium perfringens CPE str F4969
Subsystem of AGORA2 Clostridium perfringens CPE str F4969, a genome-scale metabolic model of Clostridium perfringens CPE str F4969, version 2.01. It holds 17 reactions and 21 genes.

- D-Arabinonate <-> 2-Dehydro-3-deoxy-D-xylonate + H2O in the cytosol. D-Arabinonate hydro-lyase, encoded by I6G60_RS14550.
- L-arabinose <-> L-Ribulose in the cytosol. L-arabinose isomerase (EC 5.3.1.4), encoded by AC5_RS04370. MetaNetX MNXR5440.
- beta-D-Glucuronide + H2O <-> D-glucuronate + alcohol in the cytosol. beta-D-Glucuronoside glucuronosohydrolase, encoded by WP_003467755.1.
- Luteolin 7-O-[beta-D-glucuronosyl-(1->2)-beta-D-glucuronide]-4-O-beta-D- glucuronide + H2O <-> D-glucuronate + Luteolin 7-O-beta-D-diglucuronide in the cytosol. beta-D-glucuronoside glucuronosohydrolase, encoded by WP_003467755.1.
- D-glucuronate <-> D-Fructuronate in the cytosol. glucuronate isomerase (D-glucuronate) (EC 5.3.1.12), encoded by AC5_RS05375 or WP_003467651.1. MetaNetX MNXR2849.
- D-Mannonate + NAD+ <-> D-Fructuronate + H+ + NADH in the cytosol. Mannonate oxidoreductase (EC 1.1.1.57), encoded by AC5_RS05390. MetaNetX MNXR3421.
- ATP + D-Galacturonate <-> ADP + D-Galacturonate 1-phosphate in the cytosol. ATP:D-galacturonate 1-phosphotransferase, encoded by udk or AC5_RS13140.
- D-Galacturonate <-> D-Tagaturonate in the cytosol. glucuronate isomerase (D-galacturonate) (EC 5.3.1.12), encoded by WP_003467651.1 or AC5_RS05375. MetaNetX MNXR84894.
- H+ + (R)-lactaldehyde + NADH <-> (R)-propane-1,2-diol + NAD+ in the cytosol. lacaldehyde reductase (R-propane-1,2-diol forming) (EC 1.1.1.77), encoded by WP_004457104.1 or AC5_RS00635. MetaNetX MNXR30684.
- H+ + (R)-lactaldehyde + NADPH <-> (R)-propane-1,2-diol + NADP+ in the cytosol. Lacaldehyde reductase (R-propane-1,2-diol forming), NADPH (EC 1.1.1.21), encoded by AC5_RS01145. MetaNetX MNXR15079.
- D-Mannonate -> 2-Dehydro-3-deoxy-D-gluconate + H2O in the cytosol. D-mannonate hydrolyase (EC 4.2.1.8), encoded by WP_003452650.1 or AC5_RS05380. MetaNetX MNXR3617.
- 2-Dehydro-3-deoxy-D-gluconate + ATP -> 2-Dehydro-3-deoxy-D-gluconate 6-phosphate + ADP + H+ in the cytosol. 2-dehydro-3-deoxygluconokinase (EC 2.7.1.178, 2.7.1.45), encoded by AC5_RS05405.
- L-Ribulose 5-phosphate <-> L-Xylulose 5-phosphate in the cytosol. L-ribulose-5-phosphate 3-epimerase (EC 5.1.3.22, 5.-.-.-), encoded by AC5_RS13155. MetaNetX MNXR5347.
- L-Ribulose 5-phosphate <-> D-xylulose 5-phosphate(2-) in the cytosol. L-ribulose-phosphate 4-epimerase (EC 5.1.3.4), encoded by araD or AC5_RS07980. MetaNetX MNXR4588.
- Undecaprenyl phosphate + UDP-D-galactose(2-) <-> alpha-D-Galactosyl-diphosphoundecaprenol + UMP in the cytosol. UDP galactose:undecaprenyl-phosphate galactose phosphotransferase, encoded by AC5_RS12690.
- UDPglucose <-> H2O + UDP-4-dehydro-6-deoxy-D-glucose in the cytosol. UDP-glucose 4,6-hydro-lyase (UDP-4-dehydro-6-deoxy-D-glucose-forming), encoded by AC5_RS05380 or WP_003452650.1.
- aldehydo-D-xylose <-> D-xylulose in the cytosol. xylose isomerase (EC 5.3.1.5), encoded by I6G60_RS11770 or (AC5_RS04545 or WP_003462349.1). MetaNetX MNXR93714.